Cardiolipin Biosynthesis CL(15:0/i-16:0/i-22:0/i-22:0) (PW306814)

Organism: Mus musculus
Category: Metabolic
Propagated by homology from PW224843

Description
Cardiolipin (CL) is an important component of the inner mitochondrial membrane where it constitutes about 20% of the total lipid composition. It is essential for the optimal function of numerous enzymes that are involved in mitochondrial energy metabolism (Wikipedia). Cardiolipin biosynthesis occurs mainly in the mitochondria, but there also exists an alternative synthesis route for CDP-diacylglycerol that takes place in the endoplasmic reticulum. This second route may supplement this pathway. All membrane-localized enzymes are coloured dark green in the image. First, dihydroxyacetone phosphate (or glycerone phosphate) from glycolysis is used by the cytosolic enzyme glycerol-3-phosphate dehydrogenase [NAD(+)] to synthesize sn-glycerol 3-phosphate. Second, the mitochondrial outer membrane enzyme glycerol-3-phosphate acyltransferase esterifies an acyl-group to the sn-1 position of sn-glycerol 3-phosphate to form 1-acyl-sn-glycerol 3-phosphate (lysophosphatidic acid or LPA). Third, the enzyme 1-acyl-sn-glycerol-3-phosphate acyltransferase converts LPA into phosphatidic acid (PA or 1,2-diacyl-sn-glycerol 3-phosphate) by esterifying an acyl-group to the sn-2 position of the glycerol backbone. PA is then transferred to the inner mitochondrial membrane to continue cardiolipin synthesis. Fourth, magnesium-dependent phosphatidate cytidylyltransferase catalyzes the conversion of PA into CDP-diacylglycerol. Fifth, CDP-diacylglycerol--glycerol-3-phosphate 3-phosphatidyltransferase synthesizes phosphatidylglycerophosphate (PGP). Sixth, phosphatidylglycerophosphatase and protein-tyrosine phosphatase dephosphorylates PGP to form phosphatidylglycerol (PG). Last, cardiolipin synthase catalyzes the synthesis of cardiolipin by transferring a phosphatidyl group from a second CDP-diacylglycerol to PG. It requires a divalent metal cation cofactor.

Reactions among these elements
1. Dihydroxyacetone phosphate + NADH => Glycerol 3-phosphate + NAD; catalyst: Glycerol-3-phosphate dehydrogenase [NAD(+)], cytoplasmic (Gpd1)
2. CDP-DG(15:0/15:0) + Glycerol 3-phosphate => PGP(15:0/15:0) + Cytidine monophosphate; catalyst: CDP-diacylglycerol--glycerol-3-phosphate 3-phosphatidyltransferase, mitochondrial

Proteins
Glycerol-3-phosphate dehydrogenase [NAD(+)], cytoplasmic (Gpd1, P13707); Glycerol-3-phosphate dehydrogenase [NAD(+)], cytoplasmic (Gpd1, Q5DTS5); 1-Acyl-sn-glycerol-3-phosphate acyltransferase epsilon (Agpat5, Q9D1E8); 1-acyl-sn-glycerol-3-phosphate acyltransferase epsilon (Agpat5, Q8CGN6); Phosphatidate cytidylyltransferase 2 (Cds2, Q99L43); Phosphatidate cytidylyltransferase 2 (Cds2, Q6NSU1); CDP-diacylglycerol--glycerol-3-phosphate 3-phosphatidyltransferase, mitochondrial (Pgs1, Q8BHF7); CDP-diacylglycerol--glycerol-3-phosphate 3-phosphatidyltransferase, mitochondrial (Pgs1, Q8R4R7); Phosphatidylglycerophosphatase and protein-tyrosine phosphatase 1 (Ptpmt1, Q66GT5); Phosphatidylglycerophosphatase and protein-tyrosine phosphatase 1 (Ptpmt1, Q9D622); Glycerol-3-phosphate acyltransferase; Cardiolipin synthase

Genes in the diagram
Gpam, Crls1

Metabolites
CDP-DG(15:0/15:0); Coenzyme A; Cytidine monophosphate; Cytidine triphosphate; Dihydroxyacetone phosphate; Glycerol 3-phosphate; Hydrogen Ion; LysoPA(15:0/0:0); NAD; NADH; Oleoyl-CoA; PA(15:0/15:0); PG(16:0/16:0); PGP(15:0/15:0); Phosphate; Pyrophosphate; Tetradecanoyl-CoA ; Water